Organism: Homo sapiens
Category: Metabolic

## Summary
A triglyceride (TG, triacylglycerol, TAG, or triacylglyceride) is an ester derived from glycerol and three fatty acids. Triglycerides are the main constituents of body fat in humans and other animals, as well as vegetable fat. They are also present in the blood to enable the bidirectional transference of adipose fat and blood glucose from the liver, and are a major component of human skin oils. (Wikipedia) De novo biosynthesis of triglycerides is also known as the phosphatidic acid pathway, and it is mainly associated with the liver and adipose tissue. All membrane-localized enzymes are coloured dark green in the image. First, dihydroxyacetone phosphate (or glycerone phosphate) from glycolysis is used by the cytosolic enzyme glycerol-3-phosphate dehydrogenase [NAD(+)] to synthesize sn-glycerol 3-phosphate. Second, the mitochondrial outer membrane enzyme glycerol-3-phosphate acyltransferase esterifies an acyl-group to the sn-1 position of sn-glycerol 3-phosphate to form 1-acyl-sn-glycerol 3-phosphate (lysophosphatidic acid or LPA). The next three steps are localized to the endoplasmic reticulum membrane. The enzyme 1-acyl-sn-glycerol-3-phosphate acyltransferase converts LPA into phosphatidic acid (1,2-diacyl-sn-glycerol 3-phosphate) by esterifying an acyl-group to the sn-2 position of the glycerol backbone. Next, magnesium-dependent phosphatidate phosphatase catalyzes the conversion of phosphatidic acid into diacylglycerol. Last, the enzyme diacylglycerol O-acyltransferase synthesizes triacylglycerol from diacylglycerol and a fatty acyl-CoA.

## Proteins
Glycerol-3-phosphate acyltransferase 1, mitochondrial (GPAM, Q9HCL2); Glycerol-3-phosphate dehydrogenase [NAD(+)], cytoplasmic (GPD1, P21695); 1-acyl-sn-glycerol-3-phosphate acyltransferase alpha (AGPAT1, Q99943); Diacylglycerol O-acyltransferase 1 (DGAT1, O75907); Phosphatidate phosphatase LPIN1 (LPIN1, Q14693)

## Metabolites
Coenzyme A; DG(24:0/20:3(5Z,8Z,11Z)/0:0); Dihydroxyacetone phosphate; Glycerol 3-phosphate; Hydrogen Ion; LPA(24:0/0:0); Meadoyl-CoA; NAD; NADH; Osbondoyl-CoA; PA(24:0/20:3(5Z,8Z,11Z)); Phosphate; TG(24:0/20:3(5Z,8Z,11Z)/22:5(4Z,7Z,10Z,13Z,16Z)); Tetracosanoyl-CoA; Water

## Steps
1. NADH + Dihydroxyacetone phosphate + Hydrogen Ion => NAD + Glycerol 3-phosphate; catalyst: Glycerol-3-phosphate dehydrogenase [NAD(+)], cytoplasmic (GPD1)
2. Tetracosanoyl-CoA + Glycerol 3-phosphate => Coenzyme A + LPA(24:0/0:0); catalyst: Glycerol-3-phosphate acyltransferase 1, mitochondrial (GPAM)
3. LPA(24:0/0:0) + Meadoyl-CoA => Coenzyme A + PA(24:0/20:3(5Z,8Z,11Z)); catalyst: 1-acyl-sn-glycerol-3-phosphate acyltransferase alpha (AGPAT1)
4. Water + PA(24:0/20:3(5Z,8Z,11Z)) => DG(24:0/20:3(5Z,8Z,11Z)/0:0) + Phosphate; catalyst: Phosphatidate phosphatase LPIN1 (LPIN1)
5. Osbondoyl-CoA + DG(24:0/20:3(5Z,8Z,11Z)/0:0) => Coenzyme A + TG(24:0/20:3(5Z,8Z,11Z)/22:5(4Z,7Z,10Z,13Z,16Z)); catalyst: Diacylglycerol O-acyltransferase 1 (DGAT1)

## Linked pathways
Glycolysis via Dihydroxyacetone phosphate

## References
PMID 18238778, PMID 21873652, PMID 16214399, PMID 8944226, PMID 24549054, PMID 7772607, PMID 14702039, PMID 17974005

Pathway: De Novo Triacylglycerol Biosynthesis TG(24:0/20:3(5Z,8Z,11Z)/22:5(4Z,7Z,10Z,13Z,16Z)) (SMP0020338, PW021213)